One subsystem of 380_genome (pavan-kumar-s/community_modelling), a genome-scale metabolic model of an organism or community that the file does not name: 3 reactions and 3 genes.

1. ATP:L-aspartate 4-phosphotransferase, EC 2.7.2.4
   ATP + L-Aspartate ⇌ ADP + 4-Phospho-L-aspartate  (cytosol)
   Genes: NODE_3_428969_430168

2. L-Aspartate-4-semialdehyde:NADP+ oxidoreductase (phosphorylating), EC 1.2.1.11
   Phosphate + NADP + L-Aspartate4-semialdehyde ⇌ H+ + NADPH + 4-Phospho-L-aspartate  (cytosol)
   Genes: NODE_5_97959_96949

3. L-2,4-diaminobutyrate:2-oxoglutarate 4-aminotransferase, EC 2.6.1.76
   L-Glutamate + L-Aspartate4-semialdehyde ⇌ 2-Oxoglutarate + L-2,4-Diaminobutyrate  (cytosol)
   Genes: NODE_24_6105_4855

Subsystem: norspermidine biosynthesis